Path2Models BMID000000142741: Nicotinate and nicotinamide metabolism
Organism: Neisseria meningitidis serogroup B (strain M04-240196)
15 reactions and 12 genes.
The model assigns no subsystems; reactions are grouped by the KEGG pathway of their KEGG reaction, so a group may be only a fragment of its pathway. Arrows are two-way because the pipeline did not curate directions.

1. L-aspartate:oxygen oxidoreductase (MNXR55085_i), EC 1.4.3.16
   H(+) + hydrogen peroxide + Iminoaspartate <-> dioxygen + L-aspartate(1-)  (intracellular)
   Genes: NMBM04240196_0400

2. L-aspartate:NADP+ oxidoreductase (deaminating) (MNXR60407_i), EC 1.4.1.21
   H(+) + H(+) + Iminoaspartate + NADPH <-> L-aspartate(1-) + NADP(+)  (intracellular)
   Genes: NMBM04240196_0400

3. L-aspartate:NAD+ oxidoreductase (deaminating) (MNXR55081_i), EC 1.4.1.21
   H(+) + H(+) + NADH(2-) + Iminoaspartate <-> L-aspartate(1-) + NAD(+)  (intracellular)
   Genes: NMBM04240196_0400

4. deamido-NAD+:ammonia ligase (AMP-forming) (MNXR3769_i), EC 6.3.1.5, 6.3.5.1
   H(+) + diphosphate(3-) + AMP + NAD(+) <-> NH4(+) + ATP + deamido-NAD(2-)  (intracellular)
   Genes: NMBM04240196_0842

5. ATP:nicotinamide-nucleotide adenylyltransferase (MNXR3836_i), EC 2.7.7.1, 2.7.7.18
   H(+) + nicotinate beta-D-ribonucleotide + ATP <-> diphosphate(3-) + deamido-NAD(2-)  (intracellular)
   Genes: NMBM04240196_1966

6. Deamido-NAD+:L-glutamine amido-ligase (AMP-forming) (MNXR33034_i), EC 6.3.1.5, 6.3.5.1
   H2O + ATP + deamido-NAD(2-) + L-glutamine zwitterion <-> H(+) + diphosphate(3-) + AMP + NAD(+) + L-glutamate  (intracellular)
   Genes: NMBM04240196_0842

7. ATP:nicotinamide-nucleotide adenylyltransferase (MNXR3827_i), EC 2.7.7.1, 2.7.7.18
   H(+) + ATP + beta-nicotinamide D-ribonucleotide <-> diphosphate(3-) + NAD(+)  (intracellular)
   Genes: NMBM04240196_1966

8. ATP:NAD+ 2'-phosphotransferase (MNXR3759_i), EC 2.7.1.23
   H(+) + NADP(+) + ADP <-> ATP + NAD(+)  (intracellular)
   Genes: NMBM04240196_1358 or NMBM04240196_1184 or NMBM04240196_1186

9. NADPH:NAD+ oxidoreductase (MNXR3771_i), EC 1.6.1.1, 1.6.1.2
   NADPH + NAD(+) <-> NADH(2-) + NADP(+)  (intracellular)
   Genes: NMBM04240196_1184 or NMBM04240196_1186 or NMBM04240196_1358

10. Nicotinate-nucleotide:pyrophosphate phosphoribosyltransferase (carboxylating) (MNXR55770_i), EC 2.4.2.19
   2 H(+) + 5-phosphoribosyl diphosphate + quinolinate(2-) <-> diphosphate(3-) + CO(2) + nicotinate beta-D-ribonucleotide  (intracellular)
   Genes: NMBM04240196_0404

11. Nicotinate D-ribonucleotide phosphohydrolase (MNXR3870_i), EC 3.1.3.5
   nicotinate beta-D-ribonucleotide + H2O <-> beta-D-ribosylnicotinate + phosphate  (intracellular)
   Genes: NMBM04240196_0728 or NMBM04240196_1952

12. Nicotinate D-ribonucleotide:diphosphate phosphoribosyltransferase (MNXR55749_i), EC 2.4.2.11
   H(+) + nicotinate + 5-phosphoribosyl diphosphate <-> diphosphate(3-) + nicotinate beta-D-ribonucleotide  (intracellular)
   Genes: NMBM04240196_0714

13. Nicotinamide amidohydrolase (MNXR3835_i), EC 3.5.1.19
   H2O + nicotinamide <-> NH4(+) + nicotinate  (intracellular)
   Genes: NMBM04240196_2092

14. glycerone phosphate:iminosuccinate alkyltransferase (cyclizing) (MNXR55871_i), EC 2.5.1.72
   Iminoaspartate + glycerone phosphate <-> 2 H2O + quinolinate(2-) + phosphate  (intracellular)
   Genes: NMBM04240196_0402

15. Nicotinamide ribonucleotide phosphohydrolase (MNXR15016_i), EC 3.1.3.5
   H2O + beta-nicotinamide D-ribonucleotide <-> beta-nicotinamide D-riboside + phosphate  (intracellular)
   Genes: NMBM04240196_0728 or NMBM04240196_1952